One subsystem of N2E2_metabolic_model_Dmed_v2_KBase_model (oerbilgin/sandbox), a genome-scale metabolic model of an organism or community that the file does not name: 19 reactions and 32 genes.
The model file names no subsystems; reactions are grouped by the subsystem or pathway that their identifiers have in BiGG, VMH, KEGG or MetaCyc, so a group may be only a fragment of its pathway.

1. ATP:shikimate 3-phosphotransferase, EC 2.7.1.71
   ATP + Shikimate <=> ADP + H+ + 3-phosphoshikimate  (cytosol_0)
   Genes: N2E2_annotated_genome.CDS.7022

2. Phosphoenolpyruvate 3 phosphoshikimate 5 O 1 carboxyvinyl transferase, EC 2.5.1.19
   Phosphoenolpyruvate + 3-phosphoshikimate <=> Phosphate + 5-O--1-Carboxyvinyl-3-phosphoshikimate  (cytosol_0)
   Genes: N2E2_annotated_genome.CDS.11603

3. 5 O 1 Carboxyvinyl 3 phosphoshikimate phosphate lyase chorismate forming, EC 4.2.3.5
   5-O--1-Carboxyvinyl-3-phosphoshikimate => Phosphate + Chorismate  (cytosol_0)
   Genes: N2E2_annotated_genome.CDS.9399

4. Chorismate pyruvate-lyase (amino-accepting), EC 4.1.3.27
   L-Glutamine + Chorismate => Pyruvate + L-Glutamate + H+ + Anthranilate  (cytosol_0)
   Genes: ((N2E2_annotated_genome.CDS.10971 or N2E2_annotated_genome.CDS.9079) and (N2E2_annotated_genome.CDS.9078 or N2E2_annotated_genome.CDS.10969)) or ((N2E2_annotated_genome.CDS.7187))

5. N 5 Phospho D ribosylanthranilate pyrophosphate phosphoribosyl transferase, EC 2.4.2.18
   Anthranilate + PRPP => PPi + H+ + N-5-phosphoribosyl-anthranilate  (cytosol_0)
   Genes: N2E2_annotated_genome.CDS.10973

6. N-(5-Phospho-beta-D-ribosyl)anthranilate ketol-isomerase, EC 5.3.1.24
   N-5-phosphoribosyl-anthranilate <=> 1-(2-carboxyphenylamino)-1-deoxyribulose 5-phosphate  (cytosol_0)
   Genes: N2E2_annotated_genome.CDS.7300

7. 1 2 Carboxyphenylamino 1 deoxy D ribulose 5 phosphate carboxy lyasecyclizing, EC 4.1.1.48
   H+ + 1-(2-carboxyphenylamino)-1-deoxyribulose 5-phosphate => H2O + CO2 + Indoleglycerol phosphate  (cytosol_0)
   Genes: N2E2_annotated_genome.CDS.10974

8. 1S 2R 1 C indol 3 ylglycerol 3 phosphate D glyceraldehyde 3 phosphate lyase, EC 4.1.2.8, 4.2.1.20
   Indoleglycerol phosphate <=> Glyceraldehyde3-phosphate + indol  (cytosol_0)
   Genes: ((N2E2_annotated_genome.CDS.10130) and (N2E2_annotated_genome.CDS.10131)) or ((N2E2_annotated_genome.CDS.9537 or N2E2_annotated_genome.CDS.10574))

9. L serine hydro lyase adding indole L tryptophan forming, EC 4.2.1.122, 4.2.1.20
   L-Serine + indol => H2O + L-Tryptophan  (cytosol_0)
   Genes: ((N2E2_annotated_genome.CDS.10130) and (N2E2_annotated_genome.CDS.10131)) or ((N2E2_annotated_genome.CDS.9537 or N2E2_annotated_genome.CDS.10574))

10. Chorismate pyruvatemutase, EC 5.4.99.5
   Chorismate => Prephenate  (cytosol_0)
   Genes: N2E2_annotated_genome.CDS.9885

11. Prephenate:NAD+ oxidoreductase(decarboxylating), EC 1.3.1.12
   NAD + Prephenate => NADH + CO2 + p-hydroxyphenylpyruvate  (cytosol_0)
   Genes: N2E2_annotated_genome.CDS.11603

12. Prephenate:NADP+ oxidoreductase(decarboxylating), EC 1.3.1.13
   NADP + Prephenate => NADPH + CO2 + p-hydroxyphenylpyruvate  (cytosol_0)
   Genes: N2E2_annotated_genome.CDS.11603

13. prephenate hydro lyase decarboxylating phenylpyruvate forming, EC 4.2.1.51, 4.2.1.91
   H+ + Prephenate => H2O + CO2 + Phenylpyruvate  (cytosol_0)
   Genes: ((N2E2_annotated_genome.CDS.11605)) or ((N2E2_annotated_genome.CDS.8626))

14. L arogenate 2 oxoglutarate aminotransferase, EC 2.6.1.57, 2.6.1.78
   Oxaloacetate + Pretyrosine <=> L-Aspartate + Prephenate  (cytosol_0)
   Genes: ((N2E2_annotated_genome.CDS.7279)) or ((N2E2_annotated_genome.CDS.11604)) or ((N2E2_annotated_genome.CDS.11088))

15. chorismate pyruvate lyase amino accepting anthranilate forming, EC 4.1.3.27
   NH3 + Chorismate => H2O + Pyruvate + H+ + Anthranilate  (cytosol_0)
   Genes: ((N2E2_annotated_genome.CDS.9078 or N2E2_annotated_genome.CDS.10969) and (N2E2_annotated_genome.CDS.9079 or N2E2_annotated_genome.CDS.10971)) or ((N2E2_annotated_genome.CDS.7187))

16. Shikimate NADP 3 oxidoreductase, EC 1.1.1.25, 1.1.1.282
   NADP + Shikimate <=> NADPH + H+ + 3-Dehydroshikimate  (cytosol_0)
   Genes: ((N2E2_annotated_genome.CDS.8150 or N2E2_annotated_genome.CDS.10220)) or ((N2E2_annotated_genome.CDS.11225)) or ((N2E2_annotated_genome.CDS.9631))

17. Phosphoenolpyruvate D erythrose 4 phosphate C 1 carboxyvinyltransferase phosphate hydrolysing 2 carboxy 2 oxoethyl forming, EC 2.5.1.54, 4.1.2.15
   H2O + Phosphoenolpyruvate + D-Erythrose4-phosphate => Phosphate + DAHP  (cytosol_0)
   Genes: (N2E2_annotated_genome.CDS.11537) and (N2E2_annotated_genome.CDS.9408 or N2E2_annotated_genome.CDS.11554)

18. 2 Dehydro 3 deoxy D arabino heptonate 7 phosphate phosphate lyase cyclyzing, EC 4.2.3.4
   DAHP => Phosphate + 5-Dehydroquinate  (cytosol_0)
   Genes: N2E2_annotated_genome.CDS.8913 or N2E2_annotated_genome.CDS.7021

19. 3-Dehydroquinate hydro-lyase, EC 4.2.1.10
   5-Dehydroquinate => H2O + 3-Dehydroshikimate  (cytosol_0)
   Genes: N2E2_annotated_genome.CDS.11226 or N2E2_annotated_genome.CDS.6759

Genes: N2E2_annotated_genome.CDS.10130, N2E2_annotated_genome.CDS.10131, N2E2_annotated_genome.CDS.9537, N2E2_annotated_genome.CDS.10574, N2E2_annotated_genome.CDS.7022, N2E2_annotated_genome.CDS.11603, N2E2_annotated_genome.CDS.8913, N2E2_annotated_genome.CDS.7021, N2E2_annotated_genome.CDS.10971, N2E2_annotated_genome.CDS.9079, N2E2_annotated_genome.CDS.9078, N2E2_annotated_genome.CDS.10969, N2E2_annotated_genome.CDS.7187, N2E2_annotated_genome.CDS.9885, N2E2_annotated_genome.CDS.8150, N2E2_annotated_genome.CDS.10220, N2E2_annotated_genome.CDS.11225, N2E2_annotated_genome.CDS.9631, N2E2_annotated_genome.CDS.11605, N2E2_annotated_genome.CDS.8626, N2E2_annotated_genome.CDS.9399, N2E2_annotated_genome.CDS.7279, N2E2_annotated_genome.CDS.11604, N2E2_annotated_genome.CDS.11088, N2E2_annotated_genome.CDS.7300, N2E2_annotated_genome.CDS.10973, N2E2_annotated_genome.CDS.11226, N2E2_annotated_genome.CDS.6759, N2E2_annotated_genome.CDS.11537, N2E2_annotated_genome.CDS.9408, N2E2_annotated_genome.CDS.11554, N2E2_annotated_genome.CDS.10974

Subsystem: Phenylalanine, tyrosine and tryptophan biosynthesis